Transport, extracellular in Gordonibacter pamelaeae
Subsystem of Gordonibacter pamelaeae 7-10-1-bT, DSM 19378 (opencobra/cobratoolbox), a genome-scale metabolic model of Gordonibacter pamelaeae. It holds 114 reactions and 54 genes.

1. Acetaldehyde Reversible Transport (ACALDt)
   acetaldehyde [extracellular space] <-> acetaldehyde [cytosol]

2. Acetate Reversible Transport via Proton Symport (ACt2r)
   acetate [extracellular space] + H+ [extracellular space] <-> acetate [cytosol] + H+ [cytosol]

3. Adenosylcobalamin transport via ABC system (ADOCBLabc)
   Adenosylcobalamin [extracellular space] + ATP [cytosol] + H2O [cytosol] -> Adenosylcobalamin [cytosol] + ADP [cytosol] + H+ [cytosol] + phosphate [cytosol]
   Genes: 657308.3.peg.1014 or 657308.3.peg.1335 or 657308.3.peg.2607

4. L-alanyl-L-aspartate transport via ABC system (ALAASPabc)
   L-alanyl-L-aspartate [extracellular space] + ATP [cytosol] + H2O [cytosol] -> ADP [cytosol] + L-alanyl-L-aspartate [cytosol] + H+ [cytosol] + phosphate [cytosol]
   Genes: 657308.3.peg.1977 or (657308.3.peg.2401 and 657308.3.peg.2404 and 657308.3.peg.2405)

5. L-alanyl-L-glutamine transport via ABC system (ALAGLNabc)
   L-alanyl-L-glutamine [extracellular space] + ATP [cytosol] + H2O [cytosol] -> ADP [cytosol] + L-alanyl-L-glutamine [cytosol] + H+ [cytosol] + phosphate [cytosol]
   Genes: 657308.3.peg.1977 or (657308.3.peg.2401 and 657308.3.peg.2404 and 657308.3.peg.2405)

6. L-alanyl-L-glutamate transport via ABC system (ALAGLUabc)
   L-alanyl-L-glutamate [extracellular space] + ATP [cytosol] + H2O [cytosol] -> ADP [cytosol] + L-alanyl-L-glutamate [cytosol] + H+ [cytosol] + phosphate [cytosol]
   Genes: 657308.3.peg.1977 or (657308.3.peg.2401 and 657308.3.peg.2404 and 657308.3.peg.2405)

7. L-alanylglycine transport via ABC system (ALAGLYabc)
   L-alanylglycine [extracellular space] + ATP [cytosol] + H2O [cytosol] -> ADP [cytosol] + L-alanylglycine [cytosol] + H+ [cytosol] + phosphate [cytosol]
   Genes: 657308.3.peg.1977 or (657308.3.peg.2401 and 657308.3.peg.2404 and 657308.3.peg.2405)

8. L-alanyl-L-histidine transport via ABC system (ALAHISabc)
   L-alanyl-L-histidine [extracellular space] + ATP [cytosol] + H2O [cytosol] -> ADP [cytosol] + L-alanyl-L-histidine [cytosol] + H+ [cytosol] + phosphate [cytosol]
   Genes: 657308.3.peg.1977 or (657308.3.peg.2401 and 657308.3.peg.2404 and 657308.3.peg.2405)

9. L-alanyl-L-leucine transport via ABC system (ALALEUabc)
   L-alanyl-L-leucine [extracellular space] + ATP [cytosol] + H2O [cytosol] -> ADP [cytosol] + L-alanyl-L-leucine [cytosol] + H+ [cytosol] + phosphate [cytosol]
   Genes: 657308.3.peg.1977 or (657308.3.peg.2401 and 657308.3.peg.2404 and 657308.3.peg.2405)

10. L-alanyl-L-threonine transport via ABC system (ALATHRabc)
   L-alanyl-L-threonine [extracellular space] + ATP [cytosol] + H2O [cytosol] -> ADP [cytosol] + L-alanyl-L-threonine [cytosol] + H+ [cytosol] + phosphate [cytosol]
   Genes: 657308.3.peg.1977 or (657308.3.peg.2401 and 657308.3.peg.2404 and 657308.3.peg.2405)

11. L-Alanine Reversible Transport via Proton Symport (ALAt2r)
   L-alanine [extracellular space] + H+ [extracellular space] <-> L-alanine [cytosol] + H+ [cytosol]

12. L-arabinose transport via ABC system (ARBabc), EC 3.6.3.17
   L-arabinose [extracellular space] + ATP [cytosol] + H2O [cytosol] -> ADP [cytosol] + L-arabinose [cytosol] + H+ [cytosol] + phosphate [cytosol]
   Genes: 657308.3.peg.488

13. L arginine transport in via proton symport (ARGt2)
   L-argininium(1+) [extracellular space] + H+ [extracellular space] -> L-argininium(1+) [cytosol] + H+ [cytosol]

14. Y+Lat2 Utilized Transport (r1667)
   L-argininium(1+) [extracellular space] + Ornithine [cytosol] <-> L-argininium(1+) [cytosol] + Ornithine [extracellular space]
   Genes: 657308.3.peg.1397 or 657308.3.peg.2192 or 657308.3.peg.2824 or 657308.3.peg.298

15. L-asparagine reversible transport via proton symport (ASNt2r)
   L-asparagine [extracellular space] + H+ [extracellular space] <-> L-asparagine [cytosol] + H+ [cytosol]

16. arsenite transport via diffusion (ASO3t)
   arsenite [extracellular space] <-> arsenite [cytosol]
   Genes: 657308.3.peg.2097 or 657308.3.peg.2235

17. Arsenate transport via permease (ASO4t)
   arsenate [extracellular space] <-> arsenate [cytosol]
   Genes: 657308.3.peg.2097 or 657308.3.peg.2235

18. L-aspartate reversible transport via proton symport (ASPt2r)
   L-aspartate(1-) [extracellular space] + H+ [extracellular space] <-> L-aspartate(1-) [cytosol] + H+ [cytosol]

19. butanesulfonate transport via ABC system (BUTSO3abc)
   ATP [cytosol] + butanesulfonate [extracellular space] + H2O [cytosol] -> ADP [cytosol] + butanesulfonate [cytosol] + H+ [cytosol] + phosphate [cytosol]
   Genes: 657308.3.peg.670

20. calcium transport via ABC system (CA2abc), EC 3.6.3, 3.6.3.8
   ATP [cytosol] + calcium(2+) [extracellular space] + H2O [cytosol] -> ADP [cytosol] + calcium(2+) [cytosol] + H+ [cytosol] + phosphate [cytosol]

21. Cob(1)alamin transport via ABC system (CBL1abc), EC 3.6.3.33
   ATP [cytosol] + Cob(I)alamin [extracellular space] + H2O [cytosol] -> ADP [cytosol] + Cob(I)alamin [cytosol] + H+ [cytosol] + phosphate [cytosol]
   Genes: 657308.3.peg.1014 or 657308.3.peg.1335 or 657308.3.peg.2607

22. Cob(II)alamin transport via ABC system (CBL2abc)
   ATP [cytosol] + Cob(II)alamin [extracellular space] + H2O [cytosol] -> ADP [cytosol] + Cob(II)alamin [cytosol] + H+ [cytosol] + phosphate [cytosol]
   Genes: 657308.3.peg.1014 or 657308.3.peg.1335 or 657308.3.peg.2607

23. cadmium transport out via ABC system (CD2abc1), EC 3.6.3.3, 3.6.3.46
   ATP [cytosol] + Cadmium [cytosol] + H2O [cytosol] -> ADP [cytosol] + Cadmium [extracellular space] + H+ [cytosol] + phosphate [cytosol]
   Genes: 657308.3.peg.46 or 657308.3.peg.883

24. L-cysteinylglycine transport via ABC system (CGLYabc)
   ATP [cytosol] + L-cysteinylglycine [extracellular space] + H2O [cytosol] -> ADP [cytosol] + L-cysteinylglycine [cytosol] + H+ [cytosol] + phosphate [cytosol]
   Genes: 657308.3.peg.1977 or (657308.3.peg.2401 and 657308.3.peg.2404 and 657308.3.peg.2405)

25. methanethiol diffusion (CH4St)
   Methanethiol [cytosol] <-> Methanethiol [extracellular space]

26. choline transport via ABC system (CHLabc)
   ATP [cytosol] + Choline [extracellular space] + H2O [cytosol] -> ADP [cytosol] + Choline [cytosol] + H+ [cytosol] + phosphate [cytosol]
   Genes: 657308.3.peg.789

27. Choline ABC transport (CHOLabc)
   ATP [cytosol] + Choline sulfate [extracellular space] + H2O [cytosol] -> ADP [cytosol] + Choline sulfate [cytosol] + H+ [cytosol] + phosphate [cytosol]
   Genes: 657308.3.peg.789

28. CO2 Transporter via Diffusion (CO2t)
   CO2 [extracellular space] <-> CO2 [cytosol]

29. cobalt transport in/out via permease (no H+) (COBALTt5)
   Co2+ [cytosol] <-> Co2+ [extracellular space]
   Genes: 657308.3.peg.1210

30. L-carnitine transport via ABC system (CRNabc)
   ATP [cytosol] + L-Carnitine [extracellular space] + H2O [cytosol] -> ADP [cytosol] + L-Carnitine [cytosol] + H+ [cytosol] + phosphate [cytosol]
   Genes: 657308.3.peg.789

31. L-cysteine reversible transport via proton symport (CYSt2r)
   L-cysteine [extracellular space] + H+ [extracellular space] <-> L-cysteine [cytosol] + H+ [cytosol]

32. ethanesulfonate transport via ABC system (ETHSO3abc)
   ATP [cytosol] + ethanesulfonate [extracellular space] + H2O [cytosol] -> ADP [cytosol] + ethanesulfonate [cytosol] + H+ [cytosol] + phosphate [cytosol]
   Genes: 657308.3.peg.670

33. Ethanol Reversible Transport (ETOHt)
   ethanol [extracellular space] <-> ethanol [cytosol]

34. iron (II) transport via ABC system (FE2abc)
   ATP [cytosol] + Fe2+ [extracellular space] + H2O [cytosol] -> ADP [cytosol] + Fe2+ [cytosol] + H+ [cytosol] + phosphate [cytosol]
   Genes: 657308.3.peg.1092 or 657308.3.peg.2458

35. iron (III) transport via ABC system (FE3abc), EC 3.6.3.30
   ATP [cytosol] + Fe3+ [extracellular space] + H2O [cytosol] -> ADP [cytosol] + Fe3+ [cytosol] + H+ [cytosol] + phosphate [cytosol]

36. formate transport via diffusion (FORt)
   Formate [extracellular space] <-> Formate [cytosol]

37. D-glucose transport via ABC system (GLCabc), EC 3.6.3.17
   ATP [cytosol] + D-glucose [extracellular space] + H2O [cytosol] -> ADP [cytosol] + D-glucose [cytosol] + H+ [cytosol] + phosphate [cytosol]
   Genes: 657308.3.peg.488

38. L-glutamine transport via ABC system (GLNabc), EC 3.6.3.21
   ATP [cytosol] + L-glutamine [extracellular space] + H2O [cytosol] -> ADP [cytosol] + L-glutamine [cytosol] + H+ [cytosol] + phosphate [cytosol]
   Genes: 657308.3.peg.400

39. L-glutamate transport via proton symport, reversible (GLUt2r)
   L-glutamate(1-) [extracellular space] + H+ [extracellular space] <-> L-glutamate(1-) [cytosol] + H+ [cytosol]

40. Glycyl-L-asparagine transport via ABC system (GLYASNabc)
   ATP [cytosol] + Glycyl-L-asparagine [extracellular space] + H2O [cytosol] -> ADP [cytosol] + Glycyl-L-asparagine [cytosol] + H+ [cytosol] + phosphate [cytosol]
   Genes: 657308.3.peg.1977 or (657308.3.peg.2401 and 657308.3.peg.2404 and 657308.3.peg.2405)

41. Glycyl-L-aspartate transport via ABC system (GLYASPabc)
   ATP [cytosol] + Glycyl-L-aspartate [extracellular space] + H2O [cytosol] -> ADP [cytosol] + Glycyl-L-aspartate [cytosol] + H+ [cytosol] + phosphate [cytosol]
   Genes: 657308.3.peg.1977 or (657308.3.peg.2401 and 657308.3.peg.2404 and 657308.3.peg.2405)

42. sn-Glycerol 3-phosphate transport via ABC system (GLYC3Pabc), EC 3.6.3.20
   ATP [cytosol] + Glycerol 3-phosphate [extracellular space] + H2O [cytosol] -> ADP [cytosol] + Glycerol 3-phosphate [cytosol] + H+ [cytosol] + phosphate [cytosol]
   Genes: 657308.3.peg.286

43. Gly-Cys ABC transporter (GLYCYSabc)
   ATP [cytosol] + Gly-Cys [extracellular space] + H2O [cytosol] -> ADP [cytosol] + Gly-Cys [cytosol] + H+ [cytosol] + phosphate [cytosol]
   Genes: 657308.3.peg.1977 or (657308.3.peg.2401 and 657308.3.peg.2404 and 657308.3.peg.2405)

44. Glycyl-L-glutamine transport via ABC system (GLYGLNabc)
   ATP [cytosol] + Glycyl-L-glutamine [extracellular space] + H2O [cytosol] -> ADP [cytosol] + Glycyl-L-glutamine [cytosol] + H+ [cytosol] + phosphate [cytosol]
   Genes: 657308.3.peg.1977 or (657308.3.peg.2401 and 657308.3.peg.2404 and 657308.3.peg.2405)

45. Glycyl-L-glutamate transport via ABC system (GLYGLUabc)
   ATP [cytosol] + Glycyl-L-glutamate [extracellular space] + H2O [cytosol] -> ADP [cytosol] + Glycyl-L-glutamate [cytosol] + H+ [cytosol] + phosphate [cytosol]
   Genes: 657308.3.peg.1977 or (657308.3.peg.2401 and 657308.3.peg.2404 and 657308.3.peg.2405)

46. Transport of Glycylleucine by the Apical Pept1 Amino Acid Transporters (GLYLEUPEPT1tc)
   Glycylleucine [extracellular space] + H+ [extracellular space] -> Glycylleucine [cytosol] + H+ [cytosol]
   Genes: 657308.3.peg.1977 or (657308.3.peg.2401 and 657308.3.peg.2404 and 657308.3.peg.2405)

47. Glycyl-L-methionine transport via ABC system (GLYMETabc)
   ATP [cytosol] + Glycyl-L-methionine [extracellular space] + H2O [cytosol] -> ADP [cytosol] + Glycyl-L-methionine [cytosol] + H+ [cytosol] + phosphate [cytosol]
   Genes: 657308.3.peg.1977 or (657308.3.peg.2401 and 657308.3.peg.2404 and 657308.3.peg.2405)

48. Glycyl-L-phenylalanine transport via ABC system (GLYPHEabc)
   ATP [cytosol] + Glycylphenylalanine [extracellular space] + H2O [cytosol] -> ADP [cytosol] + Glycylphenylalanine [cytosol] + H+ [cytosol] + phosphate [cytosol]
   Genes: 657308.3.peg.1977 or (657308.3.peg.2401 and 657308.3.peg.2404 and 657308.3.peg.2405)

49. Glycyl-L-proline transport via ABC system (GLYPROabc)
   ATP [cytosol] + Glycylproline [extracellular space] + H2O [cytosol] -> ADP [cytosol] + Glycylproline [cytosol] + H+ [cytosol] + phosphate [cytosol]
   Genes: 657308.3.peg.1977 or (657308.3.peg.2401 and 657308.3.peg.2404 and 657308.3.peg.2405)

50. Glycyl-L-tyrosine transport via ABC system (GLYTYRabc)
   ATP [cytosol] + Glycyl-L-tyrosine [extracellular space] + H2O [cytosol] -> ADP [cytosol] + Glycyl-L-tyrosine [cytosol] + H+ [cytosol] + phosphate [cytosol]
   Genes: 657308.3.peg.1977 or (657308.3.peg.2401 and 657308.3.peg.2404 and 657308.3.peg.2405)

51. Glycine Reversible Transport via Proton Symport (GLYt2r)
   Glycine [extracellular space] + H+ [extracellular space] <-> Glycine [cytosol] + H+ [cytosol]

52. H2O Transport via Diffusion (H2Ot)
   H2O [extracellular space] <-> H2O [cytosol]

53. h2s transport (diffusion) (H2St)
   Hydrogen sulfide [extracellular space] <-> Hydrogen sulfide [cytosol]

54. hydrogen transport (H2td)
   Hydrogen [cytosol] <-> Hydrogen [extracellular space]

55. hexanesulfonate transport via ABC system (HEXSabc)
   ATP [cytosol] + H2O [cytosol] + hexanesulfonate [extracellular space] -> ADP [cytosol] + H+ [cytosol] + hexanesulfonate [cytosol] + phosphate [cytosol]
   Genes: 657308.3.peg.670

56. Mercury (Hg+2) ABC transporter (HG2abc)
   ATP [cytosol] + H2O [cytosol] + Hg2+ [cytosol] -> ADP [cytosol] + H+ [cytosol] + Hg2+ [extracellular space] + phosphate [cytosol]
   Genes: 657308.3.peg.46 or 657308.3.peg.883

57. L-histidine reversible transport via proton symport (HISt2r)
   H+ [extracellular space] + L-histidine [extracellular space] <-> H+ [cytosol] + L-histidine [cytosol]

58. hypoxanthine reversible transport via proton symport (HXANt2r)
   H+ [extracellular space] + Hypoxanthine [extracellular space] <-> H+ [cytosol] + Hypoxanthine [cytosol]

59. L-isoleucine transport via ABC system (ILEabc)
   ATP [cytosol] + H2O [cytosol] + L-isoleucine [extracellular space] -> ADP [cytosol] + H+ [cytosol] + L-isoleucine [cytosol] + phosphate [cytosol]

60. isethionate transport via ABC system (ISETACabc)
   ATP [cytosol] + H2O [cytosol] + Isethionic acid [extracellular space] -> ADP [cytosol] + H+ [cytosol] + Isethionic acid [cytosol] + phosphate [cytosol]
   Genes: 657308.3.peg.670

61. L-cysteate transport via ABC system (LCYSTabc)
   L-cysteate(1-) [extracellular space] + ATP [cytosol] + H2O [cytosol] -> L-cysteate(1-) [cytosol] + ADP [cytosol] + H+ [cytosol] + phosphate [cytosol]
   Genes: 657308.3.peg.670

62. L-leucine reversible transport via proton symport (LEUt2r)
   H+ [extracellular space] + L-leucine [extracellular space] <-> H+ [cytosol] + L-leucine [cytosol]

63. L-lysine transport via ABC system (LYSabc), EC 3.6.3.21
   ATP [cytosol] + H2O [cytosol] + L-lysinium(1+) [extracellular space] -> ADP [cytosol] + H+ [cytosol] + L-lysinium(1+) [cytosol] + phosphate [cytosol]

64. L-Lactate Reversible Transport via Proton Symport (L_LACt2r)
   H+ [extracellular space] + (S)-lactate [extracellular space] <-> H+ [cytosol] + (S)-lactate [cytosol]

65. maltose transport via ABC system (MALTabc), EC 3.6.3.19
   ATP [cytosol] + H2O [cytosol] + Maltose [extracellular space] -> ADP [cytosol] + H+ [cytosol] + Maltose [cytosol] + phosphate [cytosol]
   Genes: 657308.3.peg.488

66. L-methionyl-L-alanine transport via ABC system (METALAabc)
   ATP [cytosol] + H2O [cytosol] + L-methionyl-L-alanine [extracellular space] -> ADP [cytosol] + H+ [cytosol] + L-methionyl-L-alanine [cytosol] + phosphate [cytosol]
   Genes: 657308.3.peg.1977 or (657308.3.peg.2401 and 657308.3.peg.2404 and 657308.3.peg.2405)

67. L-methionine reversible transport via proton symport (METt2r)
   H+ [extracellular space] + L-methionine [extracellular space] <-> H+ [cytosol] + L-methionine [cytosol]

68. manganese transport in via proton symport (MNt2)
   H+ [extracellular space] + Mn2+ [extracellular space] -> H+ [cytosol] + Mn2+ [cytosol]
   Genes: 657308.3.peg.2079 or 657308.3.peg.792

69. MOPS transport via ABC system (MOPSabc)
   ATP [cytosol] + H2O [cytosol] + 3-(n-Morpholino)Propanesulfonic Acid [extracellular space] -> ADP [cytosol] + H+ [cytosol] + 3-(n-Morpholino)Propanesulfonic Acid [cytosol] + phosphate [cytosol]
   Genes: 657308.3.peg.670

70. methanesulfonate transport via ABC system (periplasm) (MSO3abc)
   ATP [cytosol] + H2O [cytosol] + methanesulfonate [extracellular space] -> ADP [cytosol] + H+ [cytosol] + methanesulfonate [cytosol] + phosphate [cytosol]
   Genes: 657308.3.peg.670

71. Nicotinic acid transport by proton symport reversible (NACt2r)
   H+ [cytosol] + Nicotinate [cytosol] <-> H+ [extracellular space] + Nicotinate [extracellular space]

72. Sodium Proton Antiporter (H:Na Is 1:1) (NAt3_1)
   H+ [extracellular space] + Sodium [cytosol] <-> H+ [cytosol] + Sodium [extracellular space]
   Genes: 657308.3.peg.1218 or 657308.3.peg.2217 or 657308.3.peg.2776 or 657308.3.peg.2776 or 657308.3.peg.550 or 657308.3.peg.550 or 657308.3.peg.796 or 657308.3.peg.796

73. Transport of Ammonium ion (NH4tb)
   Ammonium [extracellular space] <-> Ammonium [cytosol]
   Genes: 657308.3.peg.332

74. NMN permease (NMNP)
   NMN [extracellular space] -> NMN [cytosol]

75. nitrite transport in via proton symport, irreversible (NO2t2)
   H+ [extracellular space] + Nitrite [extracellular space] -> H+ [cytosol] + Nitrite [cytosol]
   Genes: 657308.3.peg.508

76. nitrate transport via ABC system (NO3abc)
   ATP [cytosol] + H2O [cytosol] + Nitrate [extracellular space] -> ADP [cytosol] + H+ [cytosol] + Nitrate [cytosol] + phosphate [cytosol]
   Genes: 657308.3.peg.668

77. nitrate transport in via proton symport (NO3t2)
   H+ [extracellular space] + Nitrate [extracellular space] -> H+ [cytosol] + Nitrate [cytosol]
   Genes: 657308.3.peg.508

78. O2 Transport (Diffusion) (O2t)
   O2 [extracellular space] <-> O2 [cytosol]

79. Lead (Pb+2) ABC transporter (PBt)
   ATP [cytosol] + H2O [cytosol] + Lead [cytosol] -> ADP [cytosol] + H+ [cytosol] + Lead [extracellular space] + phosphate [cytosol]
   Genes: 657308.3.peg.46 or 657308.3.peg.883

80. L-phenylalanine reversible transport via proton symport (PHEt2r)
   H+ [extracellular space] + L-phenylalanine [extracellular space] <-> H+ [cytosol] + L-phenylalanine [cytosol]

81. Phenylpyruvate transport in via proton symport reversible (PHPYRt2r)
   H+ [extracellular space] + keto-phenylpyruvate [extracellular space] <-> H+ [cytosol] + keto-phenylpyruvate [cytosol]

82. phosphate transport via ABC system (PIabc), EC 3.6.3.27
   ATP [cytosol] + H2O [cytosol] + phosphate [extracellular space] -> ADP [cytosol] + H+ [cytosol] + 2 phosphate [cytosol]
   Genes: 657308.3.peg.1277 and 657308.3.peg.1278 and 657308.3.peg.1279 and 657308.3.peg.1280

83. Transport of Orthophosphate (PIt6b)
   H+ [extracellular space] + phosphate [extracellular space] <-> H+ [cytosol] + phosphate [cytosol]
   Genes: 657308.3.peg.335 or 657308.3.peg.507

84. PIt7ir
   3 Sodium [extracellular space] + phosphate [extracellular space] -> 3 Sodium [cytosol] + phosphate [cytosol]
   Genes: 657308.3.peg.2806

85. Pantothenate sodium symporter (PNTOt4)
   Sodium [extracellular space] + (R)-Pantothenate [extracellular space] -> Sodium [cytosol] + (R)-Pantothenate [cytosol]

86. Diphosphate export via proton symport (PPIt2e)
   H+ [cytosol] + Diphosphate [cytosol] -> H+ [extracellular space] + Diphosphate [extracellular space]
   Genes: 657308.3.peg.335 or 657308.3.peg.507

87. Transport of Pyridoxamine via Diffusion (PYDAMtr)
   Pyridoxamine [extracellular space] <-> Pyridoxamine [cytosol]
   Genes: 657308.3.peg.771

88. Transport of Pyridoxine via Diffusion (PYDXNtr)
   Pyridoxine [extracellular space] <-> Pyridoxine [cytosol]
   Genes: 657308.3.peg.771

89. Transport of Pyridoxal (PYDXtr)
   Pyridoxal [extracellular space] <-> Pyridoxal [cytosol]
   Genes: 657308.3.peg.771

90. Transport of Pyruvate Reversible via Proton Symport (PYRt2r)
   H+ [extracellular space] + pyruvate [extracellular space] <-> H+ [cytosol] + pyruvate [cytosol]

91. riboflavin transport in via proton symport reversible (RIBFLVt2r)
   H+ [extracellular space] + Riboflavin [extracellular space] <-> H+ [cytosol] + Riboflavin [cytosol]
   Genes: 657308.3.peg.1939

92. sulfate transport in via proton symport (SO4t2)
   H+ [extracellular space] + sulfate [extracellular space] <-> H+ [cytosol] + sulfate [cytosol]
   Genes: 657308.3.peg.2514

93. succinate transport via proton symport (SUCCt2r)
   H+ [extracellular space] + Succinate [extracellular space] <-> H+ [cytosol] + Succinate [cytosol]

94. sulfoacetate transport via ABC system (SULFACabc)
   ATP [cytosol] + H2O [cytosol] + sulfoacetate [extracellular space] -> ADP [cytosol] + H+ [cytosol] + phosphate [cytosol] + sulfoacetate [cytosol]
   Genes: 657308.3.peg.670

95. taurine transport via ABC system (TAURabc), EC 3.6.3.36
   ATP [cytosol] + H2O [cytosol] + Taurine [extracellular space] -> ADP [cytosol] + H+ [cytosol] + phosphate [cytosol] + Taurine [cytosol]
   Genes: 657308.3.peg.668 and 657308.3.peg.670

96. L-threonine reversible transport via proton symport (THRt2r)
   H+ [extracellular space] + L-threonine [extracellular space] <-> H+ [cytosol] + L-threonine [cytosol]

97. L-tryptophan reversible transport via proton symport (TRPt2r)
   H+ [extracellular space] + L-tryptophan [extracellular space] <-> H+ [cytosol] + L-tryptophan [cytosol]

98. L-tyrosine reversible transport via proton symport (TYRt2r)
   H+ [extracellular space] + L-tyrosine [extracellular space] <-> H+ [cytosol] + L-tyrosine [cytosol]

99. uracil transport in via proton symport reversible (URAt2r)
   H+ [extracellular space] + uracil [extracellular space] <-> H+ [cytosol] + uracil [cytosol]
   Genes: 657308.3.peg.2570

100. Urea Transport via Facilitate Diffusion (UREAt)
   Urea [extracellular space] <-> Urea [cytosol]

101. L-valine transport via ABC system (VALabc)
   ATP [cytosol] + H2O [cytosol] + L-valine [extracellular space] -> ADP [cytosol] + H+ [cytosol] + phosphate [cytosol] + L-valine [cytosol]

102. L-valine reversible transport via proton symport (VALt2r)
   H+ [extracellular space] + L-valine [extracellular space] <-> H+ [cytosol] + L-valine [cytosol]

103. Xanthosine transport via proton symport (periplasm) (XTSNt2r)
   H+ [extracellular space] + xanthosine [extracellular space] <-> H+ [cytosol] + xanthosine [cytosol]

104. zinc transport via ABC system (ZNabc), EC 3.6.3.5
   ATP [cytosol] + H2O [cytosol] + Zinc [extracellular space] -> ADP [cytosol] + H+ [cytosol] + phosphate [cytosol] + Zinc [cytosol]

105. Major Facilitator(MFS) TCDB:2.A.1.14.6 (r2137)
   Chloride [extracellular space] <-> Chloride [cytosol]
   Genes: 657308.3.peg.42

106. Copper transport via ABC system (Cuabc), EC 3.6.3.4
   ATP [cytosol] + Cu2+ [extracellular space] + H2O [cytosol] -> ADP [cytosol] + Cu2+ [cytosol] + H+ [cytosol] + phosphate [cytosol]
   Genes: 657308.3.peg.46 or 657308.3.peg.883

107. Copper export via ATPase (Cut1), EC 3.6.3, 3.6.3.4
   ATP [cytosol] + Cu2+ [cytosol] + H2O [cytosol] -> ADP [cytosol] + Cu2+ [extracellular space] + H+ [cytosol] + phosphate [cytosol]
   Genes: 657308.3.peg.46 or 657308.3.peg.883

108. H+/K+ Gastric/Non-Gastric P-ATPase And ABC ATPase (HKt), EC 3.6.3.10, 3.6.3.12
   ATP [cytosol] + H2O [cytosol] + potassium [extracellular space] -> ADP [cytosol] + H+ [extracellular space] + potassium [cytosol] + phosphate [cytosol]
   Genes: 657308.3.peg.834 and 657308.3.peg.835 and 657308.3.peg.836

109. potassium proton antiporter (Kt3r)
   H+ [extracellular space] + potassium [cytosol] <-> H+ [cytosol] + potassium [extracellular space]
   Genes: (657308.3.peg.723 and 657308.3.peg.724) or 657308.3.peg.956

110. magnesium transport via ABC system (MG2abc), EC 3.6.3.2
   ATP [cytosol] + H2O [cytosol] + magnesium [extracellular space] -> ADP [cytosol] + H+ [cytosol] + magnesium [cytosol] + phosphate [cytosol]

111. magnesium transport in/out via permease (no H+) (MGt5)
   magnesium [cytosol] <-> magnesium [extracellular space]
   Genes: 657308.3.peg.1210 or 657308.3.peg.791

112. L-Proline Reversible Transport via Proton Symport (PROt2r)
   H+ [extracellular space] + L-proline [extracellular space] <-> H+ [cytosol] + L-proline [cytosol]
   Genes: 657308.3.peg.2089

113. L-proline export via diffusion (PROte)
   L-proline [cytosol] -> L-proline [extracellular space]
   Genes: 657308.3.peg.2089

114. Na+/Proline-L Symporter (PROt4)
   Sodium [extracellular space] + L-proline [extracellular space] -> Sodium [cytosol] + L-proline [cytosol]
   Genes: 657308.3.peg.799

Genes: 657308.3.peg.1014, 657308.3.peg.1335, 657308.3.peg.2607, 657308.3.peg.1977, 657308.3.peg.2401, 657308.3.peg.2404, 657308.3.peg.2405, 657308.3.peg.488, 657308.3.peg.2097, 657308.3.peg.2235, 657308.3.peg.670, 657308.3.peg.46, 657308.3.peg.883, 657308.3.peg.789, 657308.3.peg.1210, 657308.3.peg.1092, 657308.3.peg.2458, 657308.3.peg.400, 657308.3.peg.286, 657308.3.peg.834, 657308.3.peg.835, 657308.3.peg.836, 657308.3.peg.723, 657308.3.peg.724, 657308.3.peg.956, 657308.3.peg.791, 657308.3.peg.2079, 657308.3.peg.792, 657308.3.peg.1218, 657308.3.peg.2217, 657308.3.peg.2776, 657308.3.peg.550, 657308.3.peg.796, 657308.3.peg.332, 657308.3.peg.508, 657308.3.peg.668, 657308.3.peg.1277, 657308.3.peg.1278, 657308.3.peg.1279, 657308.3.peg.1280, 657308.3.peg.335, 657308.3.peg.507, 657308.3.peg.2806, 657308.3.peg.2089, 657308.3.peg.799, 657308.3.peg.771, 657308.3.peg.1939, 657308.3.peg.2514, 657308.3.peg.2570, 657308.3.peg.1397, 657308.3.peg.2192, 657308.3.peg.2824, 657308.3.peg.298, 657308.3.peg.42